Model Exported from COBRA Toolbox (Ampholyt/ppa-yli-comparison): One carbon pool by folate
Organism: Yarrowia lipolytica CLIB122
14 reactions and 10 genes.

- ATP + 5-formyltetrahydrofolic acid => phosphate + ADP + 5,10-methenyl-THF in the cytoplasm. 5-formethyltetrahydrofolate cyclo-ligase, encoded by YALI0D01309g.
- H2O + 5,10-methenyl-THF <=> H+_p+1 + 10-formyl-THF in the cytoplasm. methenyltetrahydrofolate cyclohydrolase, encoded by YALI0E01056g or YALI0F30745g.
- 2 H+_p+1 + NADPH + 5,10-methylenetetrahydrofolate => NADP(+) + 5-methyltetrahydrofolate in the cytoplasm. 5,10-methylenetetrahydrofolate reductase (NADPH), encoded by YALI0B14465g or YALI0B00572g.
- NADP(+) + 5,10-methylenetetrahydrofolate <=> NADPH + 5,10-methenyl-THF in the cytoplasm. methylenetetrahydrofolate dehydrogenase (NADP), encoded by YALI0E01056g or YALI0F30745g.
- H2O + 5,10-methenyl-THF + 5-phospho-ribosyl-glycineamide => 2 H+_p+1 + 5'-phosphoribosyl-N-formylglycineamide + THF in the cytoplasm. empty, encoded by YALI0D03069g.
- formate + ATP + THF => phosphate + ADP + 10-formyl-THF in the cytoplasm. formate-tetrahydrofolate ligase, encoded by YALI0E01056g or YALI0F30745g.
- NADP(+) + dihydrofolic acid => H+_p+1 + NADPH + THF in the cytoplasm. dihydrofolate:NADP+ oxidoreductase, encoded by YALI0C12771g. Closed in the default model.
- NAD + 5,10-methylenetetrahydrofolate => H+_p+1 + NADH + 5,10-methenyl-THF in the cytoplasm. methylenetetrahydrofolate dehydrogenase (NAD), encoded by YALI0B12078g.
- 5,10-methylenetetrahydrofolate + NADP(+) <=> NADPH + 5,10-methenyl-THF in the cytoplasm. methylenetetrahydrofolate dehydrogenase (NADP), encoded by YALI0E01056g or YALI0F30745g.
- H2O + 5,10-methenyl-THF <=> H+_p+1 + 10-formyl-THF in the cytoplasm. methenyltetrahydrifikate cyclohydrolase, encoded by YALI0E01056g or YALI0F30745g.
- 10-formyl-THF + Met-tRNA(Met)_C20H30N6O11PSR(C5H8O6PR)n => H+_p+1 + THF + fMet-tRNA(fMet) in the cytoplasm. methionyl-tRNA formyltransferase, encoded by YALI0F06820g.
- ATP + THF + formate => phosphate + ADP + 10-formyl-THF in the cytoplasm. formate-tetrahydrofolate ligase, encoded by YALI0E01056g or YALI0F30745g.
- H2O + 5,10-methenyl-THF => H+_p+1 + 5-formyltetrahydrofolic acid in the cytoplasm. tetrahydrofolate aminomethyltransferase, encoded by YALI0F02849g.
- NADP(+) + dihydrofolic acid => H+_p+1 + THF + NADPH in the cytoplasm. dihydrofolate:NADP+ oxidoreductase, encoded by YALI0C12771g. Closed in the default model.

Genes: YALI0B14465g, YALI0B00572g, YALI0D01309g, YALI0E01056g, YALI0F30745g, YALI0F06820g, YALI0B12078g, YALI0F02849g, YALI0D03069g, YALI0C12771g